Alanine, aspartate and glutamate metabolism in Saccharomyces cerevisiae S288C
Subsystem of Model Exported from COBRA Toolbox (hongzhonglu/yeast_GEM_multi_omics_analysis), a genome-scale metabolic model of Saccharomyces cerevisiae S288C. It holds 13 reactions and 16 genes.

1. aspartate transaminase (r_0218)
   2-oxoglutarate + L-aspartate <=> L-glutamate + oxaloacetate  (cytoplasm)
   Genes: AAT2 [YLR027C]

2. L-alanine transaminase (r_0674)
   2-oxoglutarate + L-alanine <=> L-glutamate + pyruvate  (cytoplasm)
   Genes: ALT1 [YLR089C]

3. 4-aminobutyrate transaminase (r_0068)
   2-oxoglutarate + gamma-aminobutyrate => L-glutamate + succinic semialdehyde  (cytoplasm)
   Genes: UGA1 [YGR019W]

4. aspartate transaminase (r_0216)
   2-oxoglutarate + L-aspartate <=> L-glutamate + oxaloacetate  (cytoplasm)
   Genes: AAT2 [YLR027C]

5. glutamate dehydrogenase (NAD) (r_0470)
   H2O + L-glutamate + NAD => 2-oxoglutarate + ammonium + H+ + NADH  (cytoplasm)
   Genes: GDH2 [YDL215C]

6. glutamate dehydrogenase (NADP) (r_0471)
   2-oxoglutarate + ammonium + H+ + NADPH => H2O + L-glutamate + NADP(+)  (cytoplasm)
   Genes: GDH3 [YAL062W] or GDH1 [YOR375C]

7. glutamine synthetase (r_0476)
   ammonium + ATP + L-glutamate => ADP + H+ + L-glutamine + phosphate  (cytoplasm)
   Genes: GLN1 [YPR035W]

8. asparagine synthase (glutamine-hydrolysing) (r_0211)
   ATP + H2O + L-aspartate + L-glutamine => AMP + diphosphate + H+ + L-asparagine + L-glutamate  (cytoplasm)
   Genes: ASN2 [YGR124W] or ASN1 [YPR145W]

9. L-Alanine:2-oxoglutarate aminotransferase (r_4226)
   2-oxoglutarate + L-alanine <=> L-glutamate + pyruvate  (cytoplasm)
   Genes: ALT2 [YDR111C]
   Note: added after new annotation (PR #142)

10. glutamate synthase (NADH2) (r_0472)
   2-oxoglutarate + H+ + L-glutamine + NADH => 2 L-glutamate + NAD  (cytoplasm)
   Genes: GLT1 [YDL171C]

11. glutaminase (r_0475)
   H2O + L-glutamine => ammonium + L-glutamate  (cytoplasm)
   Genes: SNO3 [YFL060C] or SNO2 [YNL334C]

12. glutamine-fructose-6-phosphate transaminase (r_0477)
   D-fructose 6-phosphate + L-glutamine => alpha-D-glucosamine 6-phosphate + L-glutamate  (cytoplasm)
   Genes: YMR084W or GFA1 [YKL104C]
   Note: alternative MetaNetX ID MNXR124393 (PR #220)

13. succinate-semialdehyde dehydrogenase (NADP) (r_1023)
   H2O + NADP(+) + succinic semialdehyde => 2 H+ + NADPH + succinate  (cytoplasm)
   Genes: UGA2 [YBR006W]

Genes: UGA1, ASN2, ASN1, AAT2, GDH2, GDH3, GDH1, GLT1, SNO3, SNO2, GLN1, YMR084W, GFA1, ALT1, UGA2, ALT2